Path2Models BMID000000140522: Reactions with no subsystem
Organism: Mycoplasma suis (strain KI_3806)
100 reactions and 39 genes.

reaction | equation | compartment | EC | gene rule | PMID
MNXR37313_i | beta-D-glucose 1-phosphate(2-) <=> alpha-D-glucose 1-phosphate(2-) | intracellular | - | - | -
MNXR63885_i | phosphate + alpha-D-glucose <=> alpha-D-glucose 1-phosphate(2-) + alpha-D-glucose | intracellular | 2.4.1.1 | MetaCyc_GHCI_796_MONOMER | -
MNXR39720_i | H2O + alpha-maltotriose <=> beta-maltose + alpha-D-glucose | intracellular | 3.2.1.20 | - | -
MNXR39730_i | beta-D-glucose + alpha-maltotetraose <=> alpha-maltotriose + beta-maltose | intracellular | 2.4.1.25 | - | -
MNXR39737_i | alpha-maltotriose + alpha-D-glucose 1-phosphate(2-) <=> alpha-maltotetraose + phosphate | intracellular | 2.4.1.1 | MetaCyc_GHCI_796_MONOMER | -
MNXR37145_i | alpha-maltotetraose + alpha-D-glucose 1-phosphate(2-) <=> glycogen + phosphate | intracellular | 2.4.1.1 | MetaCyc_GHCI_796_MONOMER | -
MNXR61973_i | limit dextrin + alpha-D-glucose 1-phosphate(2-) <=> glycogen + phosphate | intracellular | 2.4.1.1 | MetaCyc_GHCI_796_MONOMER | -
MNXR63884_i | H2O + limit dextrin <=> alpha-maltotetraose + a debranched limit dextrin | intracellular | 3.2.1.33 | - | -
MNXR37839_i | alpha-D-glucose 1-phosphate(2-) <=> a debranched limit dextrin + phosphate | intracellular | 2.4.1.1 | MetaCyc_GHCI_796_MONOMER | -
MNXR19762_i | beta-D-glucose + a debranched limit dextrin <=> a limit dextrin with short branches + H2O | intracellular | 3.2.1.33 | - | -
MNXR63669_i | limit dextrin <=> a limit dextrin with short branches | intracellular | 2.4.1.25 | - | -
MNXR37560_i | a linear malto-oligosaccharide + phosphate <=> a linear malto-oligosaccharide + alpha-D-glucose 1-phosphate(2-) | intracellular | 2.4.1.1 | MetaCyc_GHCI_796_MONOMER | -
MNXR59286_i: 1,4-alpha-D-Glucan:orthophosphate alpha-D-glucosyltransferase | linear maltodextrin + phosphate <=> linear maltodextrin + alpha-D-glucose 1-phosphate(2-) | intracellular | 2.4.1.1 | MetaCyc_GHCI_796_MONOMER | -
MNXR37629_i | a long-linear glucan + phosphate <=> a long-linear glucan + alpha-D-glucose 1-phosphate(2-) | intracellular | 2.4.1.1 | MetaCyc_GHCI_796_MONOMER | -
MNXR21031_i | (5-hydroxyindol-3-yl)acetaldehyde + L-cysteine zwitterion <=> 5-hydroxyindole thiazolidine carboxylate + H2O | intracellular | - | - | -
MNXR24255_i | beta-D-ribose <=> aldehydo-D-ribose | intracellular | - | - | -
MNXR6175_i | H2O + uridine <=> uracil + aldehydo-D-ribose | intracellular | 3.2.2.3 | - | -
MNXR62931_i | H(+) + 2-iminoacetate + H2O <=> NH4(+) + glyoxylate | intracellular | 1.4.3.19 | - | -
MNXR24226_i | H(+) + NH4(+) <=> NH4(+) | intracellular | - | - | -
MNXR61744_i | H2O + a protein with N-terminal methionine <=> L-methionine zwitterion + a peptide | intracellular | 3.4.11.18 | MetaCyc_GHCI_395_MONOMER | -
MNXR57578_i | 2 H(+) + 2-iminoacetate + 5'-deoxyadenosine + L-methionine zwitterion + 4-methylphenol + an oxidized electron acceptor <=> S-adenosyl-L-methionine + AH2 + L-tyrosine zwitterion | intracellular | 4.1.99.19 | - | -
MNXR8095_i: S-adenosyl-L-methionine:fluoride adenosyltransferase | 5'-deoxy-5'-fluoroadenosine + L-methionine zwitterion <=> S-adenosyl-L-methionine + fluoride | intracellular | 2.5.1.63 | - | -
MNXR24116_i | H(+) + S-adenosyl-L-homocysteine + a [protein]-N5-methyl-L-glutamine <=> S-adenosyl-L-methionine + a [protein]-L-glutamine | intracellular | - | MetaCyc_GHCI_830_MONOMER | -
MNXR57541_i | H(+) + S-adenosyl-L-homocysteine + N1-methylguanine9 in tRNA <=> guanine9 in tRNA + S-adenosyl-L-methionine | intracellular | 2.1.1.221 | MetaCyc_GHCI_403_MONOMER | -
MNXR57540_i | H(+) + S-adenosyl-L-homocysteine + N1-methylguanine37 in tRNA <=> guanine37 in tRNA + S-adenosyl-L-methionine | intracellular | 2.1.1.228 | MetaCyc_GHCI_403_MONOMER | -
MNXR61742_i | protein polypeptide chain <=> a peptide | intracellular | 3.4.11.15, 3.4.11.20, 3.4.11.21, 3.4.11.3, 3.4.11.6, 3.4.18.1, 3.4.21.-, 3.4.21.1, 3.4.21.10, 3.4.21.100, 3.4.21.102, 3.4.21.103, 3.4.21.106, 3.4.21.107, 3.4.21.108, 3.4.21.109, 3.4.21.112, 3.4.21.117, 3.4.21.118, 3.4.21.12, 3.4.21.19, 3.4.21.2, 3.4.21.20, 3.4.21.25, 3.4.21.26, 3.4.21.3, 3.4.21.34, 3.4.21.35, 3.4.21.36, 3.4.21.37, 3.4.21.39, 3.4.21.4, 3.4.21.48, 3.4.21.49, 3.4.21.50, 3.4.21.53, 3.4.21.57, 3.4.21.59, 3.4.21.61, 3.4.21.62, 3.4.21.63, 3.4.21.64, 3.4.21.65, 3.4.21.66, 3.4.21.67, 3.4.21.70, 3.4.21.71, 3.4.21.76, 3.4.21.78, 3.4.21.79, 3.4.21.80, 3.4.21.81, 3.4.21.82, 3.4.21.90, 3.4.21.91, 3.4.21.92, 3.4.21.93, 3.4.21.94, 3.4.21.96, 3.4.21.97, 3.4.21.99, 3.4.22.1, 3.4.22.10, 3.4.22.15, 3.4.22.16, 3.4.22.2, 3.4.22.25, 3.4.22.27, 3.4.22.3, 3.4.22.30, 3.4.22.31, 3.4.22.32, 3.4.22.33, 3.4.22.34, 3.4.22.35, 3.4.22.37, 3.4.22.38, 3.4.22.39, 3.4.22.41, 3.4.22.42, 3.4.22.43, 3.4.22.44, 3.4.22.46, 3.4.22.47, 3.4.22.48, 3.4.22.50, 3.4.22.51, 3.4.22.52, 3.4.22.6, 3.4.22.67, 3.4.22.7, 3.4.22.8, 3.4.23.1, 3.4.23.12, 3.4.23.16, 3.4.23.18, 3.4.23.19, 3.4.23.2, 3.4.23.20, 3.4.23.21, 3.4.23.22, 3.4.23.23, 3.4.23.24, 3.4.23.25, 3.4.23.26, 3.4.23.28, 3.4.23.29, 3.4.23.3, 3.4.23.30, 3.4.23.31, 3.4.23.32, 3.4.23.34, 3.4.23.40, 3.4.23.41, 3.4.23.42, 3.4.23.44, 3.4.23.47, 3.4.23.49, 3.4.23.5, 3.4.24.1, 3.4.24.11, 3.4.24.12, 3.4.24.15, 3.4.24.17, 3.4.24.18, 3.4.24.20, 3.4.24.21, 3.4.24.22, 3.4.24.23, 3.4.24.24, 3.4.24.25, 3.4.24.26, 3.4.24.27, 3.4.24.28, 3.4.24.29, 3.4.24.30, 3.4.24.31, 3.4.24.33, 3.4.24.34, 3.4.24.35, 3.4.24.36, 3.4.24.37, 3.4.24.38, 3.4.24.39, 3.4.24.40, 3.4.24.41, 3.4.24.42, 3.4.24.43, 3.4.24.44, 3.4.24.45, 3.4.24.46, 3.4.24.47, 3.4.24.48, 3.4.24.49, 3.4.24.50, 3.4.24.51, 3.4.24.52, 3.4.24.53, 3.4.24.54, 3.4.24.6, 3.4.24.60, 3.4.24.61, 3.4.24.62, 3.4.24.63, 3.4.24.65, 3.4.24.66, 3.4.24.67, 3.4.24.69, 3.4.24.72, 3.4.24.73, 3.4.24.74, 3.4.24.78, 3.4.24.81, 3.4.24.83, 3.4.24.85, 3.4.25.1, 5.3.4.1 | MetaCyc_GHCI_366_MONOMER | -
MNXR61809_i | H2O + a O-sialoglycoprotein <=> a peptide | intracellular | 3.4.24.57 | MetaCyc_GHCI_74_MONOMER | -
MNXR61739_i | H2O + a peptide <=> an L-amino acid + a peptide | intracellular | 3.4.11.1, 3.4.11.14, 3.4.11.16, 3.4.11.9, 3.4.16.5, 3.4.17.1, 3.4.17.18, 3.4.17.19 | MetaCyc_GHCI_788_MONOMER | -
MNXR61873_i | H2O + N-substituted aminoacyl-tRNA <=> an N-substituted amino acid + polynucleotide | intracellular | 3.1.1.29 | MetaCyc_GHCI_281_MONOMER | -
MNXR62606_i | H2O + Asn-tRNA(Asn) <=> 2 H(+) + L-asparagine zwitterion + tRNA(Asn) | intracellular | 3.1.1.29 | MetaCyc_GHCI_281_MONOMER | -
MNXR22886_i | H(+) + 3-methyl-2-oxobutanoate <=> CO(2) + isobutyraldehyde | intracellular | 4.1.1.72 | - | -
MNXR22890_i | H(+) + NADH(2-) + isobutyraldehyde <=> isobutanol + NAD(+) | intracellular | 1.1.1.1 | MetaCyc_GHCI_493_MONOMER | -
MNXR9077_i: acetyl-CoA:acetoin O-acetyltransferase | H(+) + NADH(2-) + acetyl-CoA(4-) + acetaldehyde <=> CoA + acetoin + NAD(+) | intracellular | 2.3.1.190 | - | -
MNXR61938_i | DNA + NAD(+) + (deoxynucleotides)(m) <=> AMP + beta-nicotinamide D-ribonucleotide + (deoxynucleotides)(m) | intracellular | 6.5.1.2 | MetaCyc_GHCI_264_MONOMER | -
MNXR26379_i | 2 H(+) + NADH(2-) + urate <=> 9H-xanthine + H2O + NAD(+) | intracellular | 1.17.1.4 | - | -
MNXR8037_i: fluoroacetaldehyde:NAD+ oxidoreductase | H2O + fluoroacetaldehyde + NAD(+) <=> 2 H(+) + NADH(2-) + fluoroacetate | intracellular | 1.2.1.69 | - | -
MNXR22349_i | NADH(2-) + H2O <=> (6R)-6beta-hydroxy-1,4,5,6-tetrahydronicotinamide adenine dinucleotide | intracellular | - | - | -
MNXR22348_i | NADH(2-) + H2O <=> (6S)-6beta-hydroxy-1,4,5,6-tetrahydronicotinamide adenine dinucleotide | intracellular | - | - | -
MNXR22908_i | H(+) + NADH(2-) + 2-methylbutanal <=> 2-methylbutan-1-ol + NAD(+) | intracellular | 1.1.1.1 | MetaCyc_GHCI_493_MONOMER | -
MNXR21032_i | H(+) + NADH(2-) + (5-hydroxyindol-3-yl)acetaldehyde <=> NAD(+) + 5-hydroxytryptophol | intracellular | 1.1.1.1 | MetaCyc_GHCI_493_MONOMER | -
MNXR22689_i | H(+) + NADH(2-) + 3-indoleglycolaldehyde <=> NAD(+) + indole-3-glycol | intracellular | 1.1.1.1 | MetaCyc_GHCI_493_MONOMER | -
MNXR16261_i: 3-Methylbutanol:NAD(P) oxidoreductase | H(+) + NADH(2-) + 3-methylbutanal <=> isoamylol + NAD(+) | intracellular | 1.1.1.1, 1.1.1.265 | MetaCyc_GHCI_493_MONOMER | -
RXN66-478 | phytol + NAD(+) <=> phytenal: C20H38O + NADH(2-) + H(+) | intracellular | - | - | -
MNXR8926_i: Secondary_alcohol:NAD+ oxidoreductase | H(+) + NADH(2-) + ketone <=> a secondary alcohol + NAD(+) | intracellular | 1.1.1.1, 1.1.1.- | MetaCyc_GHCI_493_MONOMER | -
MNXR22914_i | H(+) + NADH(2-) + 3-methylthiopropanal <=> 3-methylthiopropanol + NAD(+) | intracellular | 1.1.1.1 | MetaCyc_GHCI_493_MONOMER | -
MNXR21100_i | H(+) + NADH(2-) + 3-methoxy-4-hydroxyphenylglycolaldehyde <=> 3-methoxy-4-hydroxyphenylglycol + NAD(+) | intracellular | 1.1.1.1 | MetaCyc_GHCI_493_MONOMER | -
MNXR21667_i | 5'-chloro-5'-deoxyadenosine + phosphate <=> 5-chloro-5-deoxyribose 1-phosphate + adenine | intracellular | 2.4.2.1 | MetaCyc_GHCI_66_MONOMER | -
MNXR21687_i | 5'-deoxy-5'-fluoroadenosine + phosphate <=> 5-fluoro-5-deoxy-D-ribose-1-phosphate + adenine | intracellular | 2.4.2.1 | MetaCyc_GHCI_66_MONOMER | -
MNXR21688_i | 5-fluoro-5-deoxy-D-ribose-1-phosphate <=> 5-fluoro-5-deoxy-d-ribulose-1-phosphate | intracellular | 5.3.1.- | - | -
MNXR21689_i | fluoroacetaldehyde + glycerone phosphate <=> 5-fluoro-5-deoxy-d-ribulose-1-phosphate | intracellular | - | - | -
MNXR37677_i | purine ribonucleoside + arsenate(2-) <=> ribose-1-arsenate + purine nucleobase | intracellular | 2.4.2.1 | MetaCyc_GHCI_66_MONOMER | -
RXN-14029 | a purine 2'-deoxyribonucleoside: + phosphate <=> purine nucleobase + 2-deoxy-alpha-D-ribose 1-phosphate(2-) | intracellular | - | MetaCyc_GHCI_66_MONOMER | -
MNXR37237_i | purine ribonucleoside + phosphate <=> alpha-D-ribose 1-phosphate(2-) + purine nucleobase | intracellular | 2.4.2.1 | MetaCyc_GHCI_66_MONOMER | -
MNXR24016_i | a ThiI sulfur-carrier protein + AMP + a thiocarboxy-adenylated-[ThiS-Protein] <=> a [ThiI sulfur-carrier protein]-S-sulfanylcysteine + a carboxy-adenylated-[ThiS sulfur-carrier protein] | intracellular | - | - | -
MNXR49832_i | L-cysteine zwitterion + a [ThiI sulfur-carrier protein]-L-cysteine <=> a [ThiI sulfur-carrier protein]-S-sulfanylcysteine + L-alanine zwitterion | intracellular | 2.8.1.7 | MetaCyc_GHCI_799_MONOMER | -
MNXR24160_i | L-cysteine zwitterion + an L-cysteine desulfurase <=> L-alanine zwitterion + an [L-cysteine desulfurase]-S-sulfanyl-L-cysteine | intracellular | 2.8.1.7 | MetaCyc_GHCI_799_MONOMER | -
MNXR49618_i | an L-cysteine desulfurase + S-sulfanyl-[acceptor] <=> an [L-cysteine desulfurase]-S-sulfanyl-L-cysteine + a sulfur acceptor | intracellular | - | MetaCyc_GHCI_799_MONOMER | -
MNXR62633_i | H(+) + L-cysteine zwitterion + a sulfur acceptor <=> L-alanine zwitterion + S-sulfanyl-[acceptor] | intracellular | 2.8.1.7 | MetaCyc_GHCI_799_MONOMER | -
MNXR24017_i | diphosphate(3-) + a carboxy-adenylated-[ThiS sulfur-carrier protein] <=> a ThiS sulfur-carrier protein + ATP | intracellular | 2.7.7.73 | - | -
MNXR24802_i | 2-iminoacetate + 1-deoxy-D-xylulose 5-phosphate(2-) + a thiocarboxy-adenylated-[ThiS-Protein] <=> a ThiS sulfur-carrier protein + 2 H2O + (R,Z)- 2-(2-carboxy-4-methylthiazol-5(2H)-ylidene)ethyl phosphate | intracellular | 2.8.1.10 | - | -
MNXR61838_i | ATP + double-stranded DNA <=> a negatively supercoiled DNA + ADP + phosphate | intracellular | 5.99.1.3 | MetaCyc_GHCI_34_MONOMER or MetaCyc_GHCI_32_MONOMER or MetaCyc_GHCI_33_MONOMER | -
MNXR20040_i | a negatively supercoiled DNA <=> a relaxed DNA | intracellular | 5.99.1.2 | MetaCyc_GHCI_838_MONOMER | -
MNXR8202_i: fluoroacetaldehyde:L-threonine aldehydetransferase | 4-fluoro-L-threonine zwitterion + acetaldehyde <=> L-threonine zwitterion + fluoroacetaldehyde | intracellular | 2.2.1.8 | - | -
RXN0-7023 | RNase R degradation substrate RNA: + H2O <=> a nucleoside monophosphate + a diribonucleotide: | intracellular | - | MetaCyc_GHCI_801_MONOMER | -
MNXR38001_i | a tRNA precursor with a 5' extension and a short 3' extension <=> a tRNA precursor with a 5' extension + a nucleoside monophosphate | intracellular | 3.1.13.5 | - | -
MNXR37999_i | ribonucleoside diphosphate + a tRNA precursor with a 5' extension <=> a tRNA precursor with a 5' extension and a short 3' extension + phosphate | intracellular | 2.7.7.56 | MetaCyc_GHCI_323_MONOMER | -
MNXR19665_i | a tRNA precursor with a 5' extension and a short 3' extension <=> a single-stranded RNA + a tRNA precursor with a short 3' extension | intracellular | 3.1.26.5 | MetaCyc_GHCI_1_MONOMER | -
MNXR24308_i | a tRNA precursor with a 5' extension <=> a single-stranded RNA + an uncharged tRNA | intracellular | 3.1.26.5 | MetaCyc_GHCI_1_MONOMER | -
MNXR38000_i | ribonucleoside diphosphate + an uncharged tRNA <=> a tRNA precursor with a short 3' extension + phosphate | intracellular | 2.7.7.56 | MetaCyc_GHCI_323_MONOMER | -
MNXR38002_i | a tRNA precursor with a short 3' extension <=> an uncharged tRNA + a nucleoside monophosphate | intracellular | 3.1.13.5 | - | -
MNXR37944_i | a tRNA precursor with a 5' extension and a long 3' trailer <=> a tRNA precursor with a 5' extension + a nucleoside monophosphate | intracellular | 3.1.13.1 | MetaCyc_GHCI_801_MONOMER | -
MNXR37998_i | a tRNA precursor with a 5' extension and a long 3' trailer <=> a tRNA precursor with a 5' extension and a short 3' extension + a nucleoside monophosphate | intracellular | 3.1.13.1 | - | -
MNXR24313_i | a polycistronic tRNA precursor <=> a tRNA precursor with a 5' extension and a short 3' extension + a polycistronic tRNA precursor | intracellular | 3.1.26.12 | - | -
MNXR24306_i | a polycistronic tRNA precursor <=> a polycistronic tRNA precursor + a tRNA precursor with a 5' extension and a long 3' trailer | intracellular | 3.1.26.12 | - | -
MNXR61655_i | H2O + a RNA-DNA hybrid <=> DNA + a nucleoside monophosphate | intracellular | 3.1.26.4 | MetaCyc_GHCI_139_MONOMER or MetaCyc_GHCI_490_MONOMER | -
MNXR36856_i | ATP + DNA <=> ADP + a double stranded DNA with 5'-terminal phosphate + phosphate | intracellular | 3.1.21.3 | MetaCyc_GHCI_98_MONOMER | -
MNXR59141_i: Deoxynucleoside triphosphate:DNA deoxynucleotidyltransferase | 2'-deoxyribonucleoside triphosphate + DNA <=> diphosphate(3-) + DNA | intracellular | 2.7.7.31, 2.7.7.49, 2.7.7.7 | MetaCyc_GHCI_4_MONOMER or MetaCyc_GHCI_300_MONOMER or MetaCyc_GHCI_359_MONOMER or MetaCyc_GHCI_833_MONOMER | -
MNXR4373_i: diphosphate phosphohydrolase | H(+) + 2 phosphate <=> diphosphate(3-) + H2O | intracellular | 3.6.1.1 | MetaCyc_GHCI_753_MONOMER | -
MNXR63932_i | H(+) + a 1,2-diacylglycerol-3-phosphate + CTP(3-) <=> diphosphate(3-) + a CDP-2,3,4-saturated-diacylglycerol | intracellular | 2.7.7.41 | MetaCyc_GHCI_453_MONOMER | -
MNXR62071_i | ATP + messenger RNA <=> diphosphate(3-) + messenger RNA | intracellular | 2.7.7.19 | MetaCyc_GHCI_323_MONOMER | -
MNXR24844_i | ATP + a tRNA precursor + 2 CTP(3-) <=> 3 diphosphate(3-) + a tRNA containing a 3' CCA end | intracellular | 2.7.7.72 | MetaCyc_GHCI_323_MONOMER | -
MNXR14612_i | diphosphate(3-) + RNA <=> RNA + ribonucleoside triphosphate | intracellular | 2.7.7.48, 2.7.7.6 | MetaCyc_GHCI_341_MONOMER or MetaCyc_GHCI_402_MONOMER or MetaCyc_GHCI_672_MONOMER | -
MNXR17217_i | RNA + ribonucleoside diphosphate <=> RNA + phosphate | intracellular | 2.7.7.56, 2.7.7.8 | MetaCyc_GHCI_323_MONOMER | -
MNXR63873_i | single-stranded DNA <=> a short RNA Segment | intracellular | 2.7.7.- | MetaCyc_GHCI_759_MONOMER | -
MNXR19655_i | DNA combined with exogenous DNA to form a recombinational junction <=> resolution of recombinational junction formation of two intact strands | intracellular | 3.1.22.4 | MetaCyc_GHCI_360_MONOMER | -
MNXR24206_i | an insertion sequence element IS30 <=> an insertion sequence IS30 with integrated transposon | intracellular | 2.7.7.- | MetaCyc_GHCI_276_MONOMER | -
MNXR48354_i | a tRNA pseudouridine38-40 <=> a tRNA uridine38-40 | intracellular | 5.4.99.12 | MetaCyc_GHCI_242_MONOMER | -
MNXR19648_i | an AP(apurinic or apyrimidinic) site created by glycosylic bond cleavage <=> AP site removed from DNA | intracellular | 3.1.21.2 | MetaCyc_GHCI_813_MONOMER | -
MNXR61623_i | acetoacetate + butanoyl-CoA <=> butyrate + acetoacetyl-CoA | intracellular | 2.8.3.9 | - | -
MNXR61851_i | CoA + acetoacetyl-CoA <=> 2 acetyl-CoA(4-) | intracellular | 2.3.1.9 | - | -
MNXR7457_i: 2'-Deoxyribonucleoside diphosphate:oxidized-thioredoxin 2'-oxidoreductase | thioredoxin + ribonucleoside diphosphate <=> thioredoxin disulfide + H2O + 2'-deoxyribonucleoside diphosphate | intracellular | 1.17.4.1 | MetaCyc_GHCI_267_MONOMER or MetaCyc_GHCI_269_MONOMER | -
MNXR64198_i | thioredoxin <=> thioredoxin disulfide + 2 e(-) | intracellular | - | - | -
MNXR63987_i | H2O + dADP + an oxidized NrdH glutaredoxin-like protein <=> ADP + a reduced NrdH glutaredoxin-like protein | intracellular | 1.17.4.- | - | -
MNXR63988_i | H2O + dGDP + an oxidized NrdH glutaredoxin-like protein <=> GDP(2-) + a reduced NrdH glutaredoxin-like protein | intracellular | 1.17.4.- | - | -
MNXR24365_i | H2O + dATP + an oxidized flavodoxin <=> ATP + a reduced flavodoxin | intracellular | - | - | -
MNXR24366_i | H2O + dGTP(3-) + an oxidized flavodoxin <=> a reduced flavodoxin + GTP | intracellular | - | - | -
MNXR59119_i: ATP:protein phosphotransferase | ATP + protein polypeptide chain <=> a phosphoprotein + ADP | intracellular | 2.7.1.13, 2.7.11.1, 2.7.11.10, 2.7.11.11, 2.7.11.12, 2.7.11.13, 2.7.11.17, 2.7.11.21, 2.7.11.22, 2.7.11.24, 2.7.11.25, 2.7.11.30, 2.7.11.8, 2.7.11.9, 2.7.12.1, 2.7.12.2 | MetaCyc_GHCI_796_MONOMER | -
MNXR61613_i | pyruvate + 3'-phospho-L-histidine <=> a [protein]-L-histidine + phosphoenolpyruvate | intracellular | 2.7.3.9 | MetaCyc_GHCI_438_MONOMER | -
MNXR63900_i | L-glutamine residue + sn-glycerol 3-phosphate(2-) <=> an ubiquinol + glycerone phosphate | intracellular | 1.1.5.3 | - | -
BIOMASS_REACTION | glycine + L-tyrosine zwitterion + L-aspartate(1-) + L-lysinium(1+) + L-threonine zwitterion + L-isoleucine zwitterion + L-leucine zwitterion + L-valine zwitterion + L-argininium(1+) + L-asparagine zwitterion + glutamate(1-) + L-glutamine zwitterion + L-proline + L-histidine zwitterion + L-alanine zwitterion + L-serine + L-cysteine zwitterion + L-methionine zwitterion + L-phenylalanine + L-tryptophan zwitterion + AMP + GMP(3-) + CMP + UMP(2-) + dAMP + dGMP(2-) + dCMP(2-) + dTMP + glycogen + ATP => ADP + phosphate + biomass | biomass | - | - | -